AGORA2 Staphylococcus epidermidis NIHLM057: Citric acid cycle
Organism: Staphylococcus epidermidis NIHLM057
22 reactions and 32 genes.

reaction | equation | compartment | EC | gene rule | PMID
aconitase (half-reaction A, Citrate hydro-lyase) | Citrate <=> cis-Aconitate + Water | cytosol | 4.2.1.3 | (HMPREF9989_RS10485 or WP_002457498.1) and unknown gene | -
aconitase (half-reaction B, Isocitrate hydro-lyase) | cis-Aconitate + Water <=> Isocitrate | cytosol | 4.2.1.3 | (HMPREF9989_RS10485 or WP_002457498.1) and unknown gene | -
isocitrate dehydrogenase NAD irreversible | Isocitrate + Nicotinamide adenine dinucleotide => 2-Oxoglutarate + Carbon dioxide + Nicotinamide adenine dinucleotide - reduced | cytosol | - | - | -
2-oxoglutarate synthase (rev) | Carbon dioxide + Reduced ferredoxin + Succinyl-CoA <=> 2-Oxoglutarate + Coenzyme A + Oxidized ferredoxin + proton | cytosol | 1.2.7.3 | 979205.3.258_15.peg or 979205.3.259_14.peg | -
2-oxoglutarate dehydrogenase | 2-Oxoglutarate + proton + Thiamine diphosphate => 3-Carboxy-1-hydroxypropyl-ThPP + Carbon dioxide | cytosol | 1.2.4.2 | 979205.3.1482_12.peg or 979205.3.1483_11.peg | -
3-Carboxy-1-hydroxypropyl-ThPP:lipoamide | 3-Carboxy-1-hydroxypropyl-ThPP + lipoamide <=> S-Succinyldihydrolipoamide + Thiamine diphosphate | cytosol | 1.2.4.2 | 979205.3.1482_12.peg or 979205.3.1483_11.peg | -
Isocitrate Dehydrogenase (NADP) | Isocitrate + Nicotinamide adenine dinucleotide phosphate => 2-Oxoglutarate + Carbon dioxide + Nicotinamide adenine dinucleotide phosphate - reduced | cytosol | 1.1.1.42 | 979205.3.1342_7.peg | -
Oxaloacetate synthase, reversible | Citrate + Coenzyme A + proton <=> Acetyl-CoA + Water + Oxaloacetate | cytosol | 2.3.3.1, 2.3.3.3, 4.1.3.7 | 979205.3.1343.peg | -
Malate Dehydrogenase | L-malate + Nicotinamide adenine dinucleotide <=> proton + Nicotinamide adenine dinucleotide - reduced + Oxaloacetate | cytosol | 1.1.1.299, 1.1.1.37 | 979205.3.162_38.peg | -
ITP oxaloacetate carboxy lyase adding ITP phosphoenolpyruvate forming, irreversible | ITP(3-) + Oxaloacetate => Carbon dioxide + IDP(3-) + Phosphoenolpyruvate | cytosol | - | WP_002496459.1 or HMPREF9989_RS03785 | -
phosphoenolpyruvate carboxykinase | ATP + Oxaloacetate => ADP + Carbon dioxide + Phosphoenolpyruvate | cytosol | 4.1.1.49 | 979205.3.1424_20.peg | -
succinate dehyrdogenase | Flavin adenine dinucleotide reduced + Ubiquinone-8 <=> Flavin adenine dinucleotide oxidized + Ubiquinol-8 | cytosol | 1.3.99.1 | ((WP_002446213.1 or HMPREF9989_RS04015) and HMPREF9989_RS04010) or HMPREF9989_RS04020 | -
fumarate reductase | Fumarate + Ubiquinol-8 => Ubiquinone-8 + Succinate | cytosol | 1.3.99.1 | - | -
succinate dehydrogenase | Flavin adenine dinucleotide oxidized + Succinate => Flavin adenine dinucleotide reduced + Fumarate | cytosol | - | HMPREF9989_RS04010 and (WP_002446213.1 or HMPREF9989_RS04015) and HMPREF9989_RS04020 | -
Fumarase | Fumarate + Water <=> L-malate | cytosol | 4.2.1.2 | 979205.3.665_36.peg or 979205.3.666_36.peg | -
(S)-Malate:FAD oxidoreductase, irreversible | Flavin adenine dinucleotide oxidized + L-malate => Flavin adenine dinucleotide reduced + Oxaloacetate | cytosol | - | HMPREF9989_RS11455 or HMPREF9989_RS06175 or WP_002497178.1 or HMPREF9989_RS05455 or WP_002458072.1 or HMPREF9989_RS01805 or WP_002496262.1 | -
Malate dehydrogenase (ubiquinone 8 as acceptor) | L-malate + Ubiquinone-8 => Oxaloacetate + Ubiquinol-8 | cytosol | 1.1.5.4 | 979205.3.1218_40.peg or 979205.3.350_40.peg | -
Malate dehydrogenase (menaquinone 8 as acceptor) | L-malate + Menaquinone 8 => Menaquinol 8 + Oxaloacetate | cytosol | 1.1.5.4 | 979205.3.1218_40.peg or 979205.3.350_40.peg | -
succinate dehydrogenase (irreversible) | Ubiquinone-8 + Succinate => Fumarate + Ubiquinol-8 | cytosol | 1.3.5.2 | 979205.3.768_28.peg or 979205.3.769_27.peg or 979205.3.770_32.peg | -
succinate dehydrogenase (irreversible) (menaquinone8) | Menaquinone 8 + Succinate => Fumarate + Menaquinol 8 | cytosol | - | 979205.3.768_28.peg or 979205.3.769_27.peg or 979205.3.770_32.peg | -
succinyl-CoA synthetase (ADP-forming) | ATP + Coenzyme A + Succinate <=> ADP + hydrogenphosphate + Succinyl-CoA | cytosol | 6.2.1.5 | 979205.3.688_20.peg or 979205.3.689_21.peg | -
succinyl-CoA:enzyme N6-(dihydrolipoyl)lysine S-succinyltransferase, irreversible | dihydrolipoamide + Succinyl-CoA => S-Succinyldihydrolipoamide + Coenzyme A | cytosol | - | 979205.3.1482_12.peg or 979205.3.1483_11.peg | -